Pathway: Naphthalene degradation - Salmonella enterica subsp. enterica serovar Heidelberg SL476
KEGG pathway seh00626
Organism: Salmonella enterica subsp. enterica serovar Heidelberg SL476 (Prokaryotes > Bacteria > Enterobacteria > Salmonella)
Genes are placed on KEGG's reference pathway by orthology. The organism may not use every step.
Class: Metabolism > Xenobiotics biodegradation and metabolism

## Reactions
* 1-Hydroxymethylnaphthalene => 1-Naphthaldehyde. 1-Hydroxymethylnaphthalene + NAD+ <=> 1-Naphthaldehyde + NADH + H+ (R06917, EC 1.1.1.1). Catalysed by alcohol dehydrogenase: fucO (SeHA_C4373); S-(hydroxymethyl)glutathione dehydrogenase / alcohol dehydrogenase: SeHA_C1805; acetaldehyde dehydrogenase / alcohol dehydrogenase: adhE (SeHA_C1939); alcohol dehydrogenase, propanol-preferring: SeHA_C1744.
* (2-Naphthyl)methanol => 2-Naphthaldehyde. (2-Naphthyl)methanol + NAD+ <=> 2-Naphthaldehyde + NADH + H+ (R06927, EC 1.1.1.1). Catalysed by alcohol dehydrogenase: fucO; S-(hydroxymethyl)glutathione dehydrogenase / alcohol dehydrogenase: SeHA_C1805; acetaldehyde dehydrogenase / alcohol dehydrogenase: adhE; alcohol dehydrogenase, propanol-preferring: SeHA_C1744.
